Gut microbiome atlas model msp_0013: One carbon pool by folate
Organism: Ruminococcus bicirculans (metagenomic species pangenome msp_0013)
16 reactions.
The model file names no subsystems; reactions are grouped by the subsystem or pathway that their identifiers have in BiGG, VMH, KEGG or MetaCyc, so a group may be only a fragment of its pathway.

- NADH + H+ + Dihydrofolate → NAD + Tetrahydrofolate in the cytosol. 5,6,7,8-Tetrahydrofolate:NAD+ oxidoreductase (EC 1.5.1.3), no gene assigned.
- ATP + Formate + Tetrahydrofolate → ADP + Phosphate + 10-Formyltetrahydrofolate in the cytosol. Formate:tetrahydrofolate ligase (ADP-forming) (EC 3.5.4.9, 6.3.4.3), no gene assigned.
- H2O + 5-10-Methenyltetrahydrofolate ⇌ H+ + 10-Formyltetrahydrofolate in the cytosol. 5,10-Methenyltetrahydrofolate 5-hydrolase(decyclizing) (EC 3.5.4.9, 6.3.4.3), no gene assigned.
- 10-Formyltetrahydrofolate + L-Methionyl-tRNA → H+ + Tetrahydrofolate + N-Formylmethionyl-tRNA in the cytosol. 10-Formyltetrahydrofolate:L-methionyl-tRNA N-formyltransferase (EC 2.1.2.9), no gene assigned.
- 2 NADP + Tetrahydrofolate → 2 NADPH + 2 H+ + Folate in the cytosol. dihydrofolate reductase (EC 1.5.1.3), no gene assigned.
- 2 NAD + Tetrahydrofolate ⇌ 2 NADH + 2 H+ + Folate in the cytosol. 5,6,7,8-Tetrahydrofolate:NAD+ oxidoreductase (EC 1.5.1.3), no gene assigned.
- NADPH + H+ + Dihydrofolate → NADP + Tetrahydrofolate in the cytosol. 5,6,7,8-Tetrahydrofolate:NADP+ oxidoreductase (EC 1.5.1.3), no gene assigned.
- NADP + 5-10-Methylenetetrahydrofolate ⇌ NADPH + 5-10-Methenyltetrahydrofolate in the cytosol. 5,10-methylenetetrahydrofolate:NADP+ oxidoreductase (EC 1.5.1.5), no gene assigned.
- H2O + 5-10-Methenyltetrahydrofolate + GAR → 2 H+ + Tetrahydrofolate + N-Formyl-GAR in the cytosol. rxn03005 (EC 2.1.2.2), no gene assigned.
- NADPH + H+ + 5-10-Methylenetetrahydrofolate → NADP + 5-Methyltetrahydrofolate in the cytosol. 5-methyltetrahydrofolate:NADP+ oxidoreductase (EC 1.5.1.20, 1.7.99.5), no gene assigned.
- NAD + Dihydrofolate → NADH + H+ + Folate in the cytosol. Dihydrofolate:NAD+ oxidoreductase (EC 1.5.1.3), no gene assigned.
- NADP + Dihydrofolate → NADPH + H+ + Folate in the cytosol. Dihydrofolate:NADP+ oxidoreductase (EC 1.5.1.3), no gene assigned.
- ATP + 5-Formyltetrahydrofolate → ADP + Phosphate + 5-10-Methenyltetrahydrofolate in the cytosol. 5-Formyltetrahydrofolate cyclo-ligase (ADP-forming) (EC 6.3.3.2), no gene assigned.
- 2 H+ + 5-Formiminotetrahydrofolate → NH3 + 5-10-Methenyltetrahydrofolate in the cytosol. 5-Formiminotetrahydrofolate ammonia-lyase (cyclizing) (EC 4.3.1.4), no gene assigned.
- L-Glutamate + 5-Formyltetrahydrofolate → H+ + Tetrahydrofolate + N-Formyl-L-glutamate in the cytosol. 5-Formyltetrahydrofolate:L-glutamate N-formiminotransferase (EC 2.1.2.5), no gene assigned.
- NADH + H+ + 5-10-Methylenetetrahydrofolate → NAD + 5-Methyltetrahydrofolate in the cytosol. 5-methyltetrahydrofolate:NAD+ oxidoreductase (EC 1.5.1.20), no gene assigned.